One subsystem of AGORA 1.03 Enterococcus sp. 7L76, a genome-scale metabolic model of Enterococcus sp. 7L76: 3 reactions and 1 gene.

1. Myo-Inositol 1-Phosphatase, EC 3.1.3.25
   H2O + 1D-myo-inositol 1-phosphate(2-) -> myo-inositol + phosphate  (cytosol)
   Genes: 657310.3.peg.718

2. Myo-Inositol 3-Phosphatase, EC 3.1.3.25
   H2O + 1D-myo-inositol 3-phosphate(2-) -> myo-inositol + phosphate  (cytosol)
   Genes: 657310.3.peg.718

3. Myo-Inositol 4-Phosphatase, EC 3.1.3.25
   H2O + 1D-myo-inositol 4-phosphate(2-) -> myo-inositol + phosphate  (cytosol)
   Genes: 657310.3.peg.718

Subsystem: Inositol phosphate metabolism